One subsystem of Path2Models BMID000000141314, a genome-scale metabolic model of Vibrio cholerae serotype O1 (strain M66-2): 22 reactions and 35 genes.
The model assigns no subsystems; reactions are grouped by the KEGG pathway of their KEGG reaction, so a group may be only a fragment of its pathway. Arrows are two-way because the pipeline did not curate directions.

1. CDP-diacylglycerol:L-serine 3-phosphatidyltransferase, EC 2.7.8.8
   H(+) + CMP + 3-sn-phosphatidyl-L-serine <-> a CDP-diacylglycerol + L-serine  (intracellular)
   Genes: VCM66_0299 or MetaCyc_GJAW_319_MONOMER

2. CTP:phosphatidate cytidyltransferase, EC 2.7.7.41
   H(+) + diphosphate(3-) + a CDP-diacylglycerol <-> H(+) + a 1,2-diacylglycerol-3-phosphate + CTP(3-)  (intracellular)
   Genes: VCM66_1860 or VCM66_2178 or MetaCyc_GJAW_1923_MONOMER or MetaCyc_GJAW_2259_MONOMER

3. acyl-CoA:1-acyl-sn-glycerol-3-phosphate 2-O-acyltransferase, EC 2.3.1.51
   a 1,2-diacylglycerol-3-phosphate + CoA <-> 1-acyl-sn-glycerol 3-phosphate + acyl-CoA  (intracellular)
   Genes: VCM66_2435 or MetaCyc_GJAW_2521_MONOMER

4. acyl-CoA:sn-glycerol-3-phosphate 1-O-acyltransferase, EC 2.3.1.15
   CoA + 1-acyl-sn-glycerol 3-phosphate <-> acyl-CoA + sn-glycerol 3-phosphate(2-)  (intracellular)
   Genes: VCM66_0093 or VCM66_0481 or VCM66_1948 or MetaCyc_GJAW_526_MONOMER or MetaCyc_GJAW_2011_MONOMER or MetaCyc_GJAW_98_MONOMER

5. sn-Glycero-3-phosphoethanolamine glycerophosphohydrolase, EC 3.1.4.2, 3.1.4.46
   H2O + sn-glycero-3-phosphoethanolamine zwitterion <-> H(+) + ethanolamine + sn-glycerol 3-phosphate(2-)  (intracellular)
   Genes: VCM66_1495 or VCM66_A0134

6. L-1-phosphatidylethanolamine:L-serine phosphatidyltransferase, EC 2.7.8.29
   ethanolamine + 3-sn-phosphatidyl-L-serine <-> sn-glycero-3-phosphoethanolamine zwitterion + L-serine  (intracellular)
   Genes: VCM66_0323

7. 1-Acyl-sn-glycero-3-phosphoethanolamine aldehydohydrolase, EC 3.1.1.5
   H2O + 1-acyl-sn-glycero-3-phosphoethanolamine <-> H(+) + sn-glycero-3-phosphoethanolamine zwitterion + fatty acid anion  (intracellular)
   Genes: VCM66_0135

8. L-2-Lysophosphatidylethanolamine aldehydohydrolase, EC 3.1.1.5
   H2O + 2-acyl-sn-glycero-3-phosphoethanolamine <-> sn-glycero-3-phosphoethanolamine zwitterion + fatty acid anion  (intracellular)
   Genes: VCM66_0135

9. R02744, EC 3.1.1.5
   H2O + 2-acylglycerophosphocholine <-> H(+) + L-alpha-glycerophosphocholine + fatty acid anion  (intracellular)
   Genes: VCM66_0135 or MetaCyc_GJAW_140_MONOMER

10. 1-Acyl-sn-glycero-3-phosphocholine acylhydrolase, EC 3.1.1.4, 3.1.1.5
   H2O + 1-acylglycerophosphocholine <-> L-alpha-glycerophosphocholine + fatty acid anion  (intracellular)
   Genes: VCM66_0135

11. sn-Glycero-3-phosphocholine glycerophosphohydrolase, EC 3.1.4.2, 3.1.4.46
   H2O + L-alpha-glycerophosphocholine <-> H(+) + sn-glycerol 3-phosphate(2-) + choline  (intracellular)
   Genes: VCM66_1495 or VCM66_A0134

12. sn-Glycerol-3-phosphate:NAD+ 2-oxidoreductase, EC 1.1.1.261, 1.1.1.8, 1.1.1.94
   H(+) + NADH(2-) + glycerone phosphate <-> sn-glycerol 3-phosphate(2-) + NAD(+)  (intracellular)
   Genes: VCM66_2571 or MetaCyc_GJAW_2656_MONOMER

13. sn-Glycerol-3-phosphate:NADP+ 2-oxidoreductase, EC 1.1.1.261, 1.1.1.94
   H(+) + NADPH + glycerone phosphate <-> NADP(+) + sn-glycerol 3-phosphate(2-)  (intracellular)
   Genes: VCM66_2571 or MetaCyc_GJAW_2656_MONOMER

14. sn-Glycerol-3-phosphate:(acceptor) 2-oxidoreductase, EC 1.1.5.3, 1.1.99.5
   H(+) + sn-glycerol 3-phosphate(2-) + FAD <-> H(+) + FADH2 + glycerone phosphate  (intracellular)
   Genes: VCM66_A0615 or VCM66_A0706 or VCM66_A0707 or VCM66_A0708

15. Phosphatidylglycerophosphate phosphohydrolase, EC 3.1.3.27
   H2O + 3-(3-sn-phosphatidyl)-sn-glycerol 1-phosphate <-> sn-glycerol 3-phosphate(2-) + phosphate  (intracellular)
   Genes: VCM66_2188 or VCM66_A0034 or MetaCyc_GJAW_2815_MONOMER or MetaCyc_GJAW_2269_MONOMER

16. CDP-diacylglycerol:sn-glycerol-3-phosphate 3-phosphatidyltransferase, EC 2.7.8.5
   H(+) + CMP + 3-(3-sn-phosphatidyl)-sn-glycerol 1-phosphate <-> a CDP-diacylglycerol + sn-glycerol 3-phosphate(2-)  (intracellular)
   Genes: VCM66_1170 or MetaCyc_GJAW_1232_MONOMER

17. CDP-diacylglycerol:phosphatidylglycerol 3-phosphatidyltransferase, EC 2.7.8.-, 2.7.8.5
   H(+) + CMP + a cardiolipin <-> a CDP-diacylglycerol + sn-glycerol 3-phosphate(2-)  (intracellular)
   Genes: VCM66_1610 or MetaCyc_GJAW_1674_MONOMER

18. R07390, EC 2.7.8.-
   alditol + a cardiolipin <-> 2 sn-glycerol 3-phosphate(2-)  (intracellular)
   Genes: VCM66_1610 or MetaCyc_GJAW_1674_MONOMER

19. Phsophatidyl-L-serine carboxy-lyase, EC 4.1.1.65
   H(+) + 3-sn-phosphatidyl-L-serine <-> CO(2) + sn-glycero-3-phosphoethanolamine zwitterion  (intracellular)
   Genes: VCM66_0323 or MetaCyc_GJAW_347_MONOMER

20. ATP:1,2-diacylglycerol 3-phosphotransferase, EC 2.7.1.107
   H(+) + a 1,2-diacylglycerol-3-phosphate + ADP <-> ATP + 1,2-diacyl-sn-glycerol  (intracellular)
   Genes: VCM66_A0672

21. 1,2-diacyl-sn-glycerol 3-phosphate phosphohydrolase, EC 3.1.3.4, 3.1.3.81
   1,2-diacyl-sn-glycerol + phosphate <-> a 1,2-diacylglycerol-3-phosphate + H2O  (intracellular)
   Genes: VCM66_A0672

22. CTP:1,2-diacyl-sn-glycerol 3-phosphotransferase, EC 2.7.1.174
   H(+) + a 1,2-diacylglycerol-3-phosphate + CDP <-> 1,2-diacyl-sn-glycerol + CTP(3-)  (intracellular)
   Genes: VCM66_A0672

Genes: VCM66_0299, MetaCyc_GJAW_319_MONOMER, VCM66_2435, MetaCyc_GJAW_2521_MONOMER, VCM66_0093, VCM66_0481, VCM66_1948, MetaCyc_GJAW_526_MONOMER, MetaCyc_GJAW_2011_MONOMER, MetaCyc_GJAW_98_MONOMER, VCM66_A0672, VCM66_1495, VCM66_A0134, VCM66_2571, MetaCyc_GJAW_2656_MONOMER, VCM66_A0615, VCM66_A0706, VCM66_A0707, VCM66_A0708, VCM66_2188, VCM66_A0034, MetaCyc_GJAW_2815_MONOMER, MetaCyc_GJAW_2269_MONOMER, VCM66_0135, VCM66_1860, VCM66_2178, MetaCyc_GJAW_1923_MONOMER, MetaCyc_GJAW_2259_MONOMER, MetaCyc_GJAW_140_MONOMER, VCM66_0323, MetaCyc_GJAW_347_MONOMER, VCM66_1170, MetaCyc_GJAW_1232_MONOMER, VCM66_1610, MetaCyc_GJAW_1674_MONOMER

Subsystem: Glycerophospholipid metabolism